bg11-EX_photon_e:478.046-control_9h_30Context_Model (extrevaro/e-merlin): Transport, Outer Membrane Porin
Organism: an organism or community that the file does not name
18 reactions and 5 genes.
The model file names no subsystems; reactions are grouped by the subsystem or pathway that their identifiers have in BiGG, VMH, KEGG or MetaCyc, so a group may be only a fragment of its pathway.

- CO2 [extracellular space] <-> CO2 [periplasm]. CO2 transport via diffusion (extracellular to periplasm), no gene assigned.
- Nitrate [extracellular space] <-> Nitrate [periplasm]. Nitrate transport via diffusion (extracellular to periplasm), no gene assigned.
- Potassium [extracellular space] <-> Potassium [periplasm]. Potassium transport via diffusion (extracellular to periplasm), no gene assigned.
- Sulfate [extracellular space] <-> Sulfate [periplasm]. Sulfate transport via diffusion (extracellular to periplasm), encoded by SGL_RS15380.
- Phosphate [extracellular space] <-> Phosphate [periplasm]. Phosphate transport via diffusion (extracellular to periplasm), no gene assigned.
- Molybdate [extracellular space] <-> Molybdate [periplasm]. Molybdate transport via diffusion (extracellular to periplasm), no gene assigned.
- Iron (Fe3+) [extracellular space] <-> Iron (Fe3+) [periplasm]. Iron (III) transport via diffusion (extracellular to periplasm), no gene assigned.
- Fe2+ [extracellular space] <-> Fe2+ [periplasm]. Iron (II) transport via diffusion (extracellular to periplasm), encoded by SGL_RS05125.
- Sodium [extracellular space] <-> Sodium [periplasm]. Sodium transport via diffusion (extracellular to periplasm), no gene assigned.
- Manganese [extracellular space] <-> Manganese [periplasm]. Manganese (Mn+2) transport via diffusion (extracellular to periplasm), no gene assigned.
- Magnesium [extracellular space] <-> Magnesium [periplasm]. Magnesium (Mg+2) transport via diffusion (extracellular to periplasm), encoded by SGL_RS16275 or SGL_RS16695.
- O2 [extracellular space] <-> O2 [periplasm]. Oxygen transport via diffusion (extracellular to periplasm), no gene assigned.
- H2O [extracellular space] <-> H2O [periplasm]. H2O transport via diffusion (extracellular to periplasm), no gene assigned.
- Copper [extracellular space] <-> Copper [periplasm]. Copper (Cu+2) transport via diffusion (extracellular to periplasm), no gene assigned.
- Zinc [extracellular space] <-> Zinc [periplasm]. Zinc (Zn+2) transport via diffusion (extracellular to periplasm), no gene assigned.
- Co2+ [extracellular space] <-> Co2+ [periplasm]. Cobalt (Co+2) transport via diffusion (extracellular to periplasm), no gene assigned.
- Calcium [extracellular space] <-> Calcium [periplasm]. Calcium (Ca+2) transport via diffusion (extracellular to periplasm) (EC 3.6.3.8), encoded by SGL_RS10015.
- H+ [extracellular space] <-> H+ [periplasm]. Proton transport via diffusion (extracellular to periplasm), no gene assigned.

Genes: SGL_RS15380, SGL_RS05125, SGL_RS16275, SGL_RS16695, SGL_RS10015